A KEGG organism pathway
Organism: Helicobacter pylori Cuz20 (Prokaryotes > Bacteria > Campylobacterota > Helicobacter)
Genes are placed on KEGG's reference pathway by orthology. The organism may not use every step.

## Reaction sequence 1
1. ADP => dADP. dADP + Thioredoxin disulfide + H2O <=> Thioredoxin + ADP (R02017, EC 1.17.4.1). Catalysed by ribonucleoside-diphosphate reductase alpha chain: HPCU_03655; ribonucleoside-diphosphate reductase beta chain: nrdF (HPCU_05520).
2. dADP <=> dATP. ATP + dADP <=> ADP + dATP (R01137, EC 2.7.4.6). Catalysed by nucleoside-diphosphate kinase: ndk (HPCU_01120).
3. New starting compound: GDP => dGDP. dGDP + Thioredoxin disulfide + H2O <=> GDP + Thioredoxin (R02019, EC 1.17.4.1). Catalysed by ribonucleoside-diphosphate reductase alpha chain: HPCU_03655; ribonucleoside-diphosphate reductase beta chain: nrdF.
4. dGDP <=> dGTP. ATP + dGDP <=> ADP + dGTP (R01857, EC 2.7.4.6). Catalysed by nucleoside-diphosphate kinase: ndk.
5. New starting compound: CDP => dCDP. dCDP + Thioredoxin disulfide + H2O <=> Thioredoxin + CDP (R02024, EC 1.17.4.1). Catalysed by ribonucleoside-diphosphate reductase alpha chain: HPCU_03655; ribonucleoside-diphosphate reductase beta chain: nrdF.
6. dCDP <=> dCTP. ATP + dCDP <=> ADP + dCTP (R02326, EC 2.7.4.6). Catalysed by nucleoside-diphosphate kinase: ndk.
7. New starting compound: UDP <=> dUDP. dUDP + Thioredoxin disulfide + H2O <=> Thioredoxin + UDP (R02018, EC 1.17.4.1). Catalysed by ribonucleoside-diphosphate reductase alpha chain: HPCU_03655; ribonucleoside-diphosphate reductase beta chain: nrdF.
8. dUDP <=> dUTP. ATP + dUDP <=> ADP + dUTP (R02331, EC 2.7.4.6). Catalysed by nucleoside-diphosphate kinase: ndk.

## Reaction sequence 2
1. UDP <=> dUDP. Reaction R02018 (HPCU_03655, nrdF), as in step 7 of reaction sequence 1.
2. dUDP <=> dUTP. Reaction R02331 (ndk), as in step 8 of reaction sequence 1.
3. dUTP => dUMP. dUTP + H2O <=> dUMP + Diphosphate (R02100, EC 3.6.1.23). Catalysed by dUTP diphosphatase: dut (HPCU_04595).
4. dUMP => dTMP. 5,10-Methylenetetrahydrofolate + dUMP + NADPH + H+ <=> Tetrahydrofolate + dTMP + NADP+ (R06613, EC 2.1.1.148). Catalysed by thymidylate synthase (FAD): thyX (HPCU_07700).
5. dTMP => dTDP. ATP + dTMP <=> ADP + dTDP (R02094, EC 2.7.4.9). Catalysed by dTMP kinase: tmk (HPCU_07430).
6. dTDP <=> dTTP. ATP + dTDP <=> ADP + dTTP (R02093, EC 2.7.4.6). Catalysed by nucleoside-diphosphate kinase: ndk.

## Reaction sequence 3
1. IMP => Xanthosine 5'-phosphate. IMP + NAD+ + H2O <=> Xanthosine 5'-phosphate + NADH + H+ (R01130, EC 1.1.1.205). Catalysed by IMP dehydrogenase: HPCU_04390.
2. Xanthosine 5'-phosphate => GMP. ATP + Xanthosine 5'-phosphate + Ammonia <=> AMP + Diphosphate + GMP (R01230, EC 6.3.5.2). Catalysed by GMP synthase (glutamine-hydrolysing): guaA (HPCU_05295). Alternatively: ATP + Xanthosine 5'-phosphate + L-Glutamine + H2O <=> AMP + Diphosphate + GMP + L-Glutamate (R01231, EC 6.3.5.2). Catalysed by GMP synthase (glutamine-hydrolysing): guaA.
3. GMP <=> GDP. ATP + GMP <=> ADP + GDP (R00332, EC 2.7.4.8). Catalysed by guanylate kinase: gmk (HPCU_01930).
4. GDP <=> GTP. ATP + GDP <=> ADP + GTP (R00330, EC 2.7.4.6). Catalysed by nucleoside-diphosphate kinase: ndk.

## Reaction sequence 4
1. UMP <=> UDP. ATP + UMP <=> ADP + UDP (R00158, EC 2.7.4.22). Catalysed by uridylate kinase: pyrH (HPCU_04130).
2. UDP <=> UTP. ATP + UDP <=> ADP + UTP (R00156, EC 2.7.4.6). Catalysed by nucleoside-diphosphate kinase: ndk.
3. UTP => CTP. ATP + UTP + Ammonia <=> ADP + Orthophosphate + CTP (R00571, EC 6.3.4.2). Catalysed by CTP synthase: pyrG (HPCU_02060). Alternatively: ATP + UTP + L-Glutamine + H2O <=> ADP + Orthophosphate + CTP + L-Glutamate (R00573, EC 6.3.4.2). Catalysed by CTP synthase: pyrG.
4. CTP <=> CDP. ATP + CDP <=> ADP + CTP (R00570, EC 2.7.4.6). Catalysed by nucleoside-diphosphate kinase: ndk.

## Reaction sequence 5
1. IMP => N6-(1,2-Dicarboxyethyl)-AMP. GTP + IMP + L-Aspartate <=> GDP + Orthophosphate + N6-(1,2-Dicarboxyethyl)-AMP (R01135, EC 6.3.4.4). Catalysed by adenylosuccinate synthase: HPCU_01600.
2. N6-(1,2-Dicarboxyethyl)-AMP => AMP. N6-(1,2-Dicarboxyethyl)-AMP <=> Fumarate + AMP (R01083, EC 4.3.2.2). Catalysed by adenylosuccinate lyase: HPCU_05635.
3. AMP <=> ADP. ATP + AMP <=> 2 ADP (R00127, EC 2.7.4.3). Catalysed by adenylate kinase: adk (HPCU_03365).
4. ADP <=> ATP. ATP + NDP <=> ADP + Nucleoside triphosphate (R00331, EC 2.7.4.6). Catalysed by nucleoside-diphosphate kinase: ndk.

## Reaction sequence 6 (genes listed for only part of it)
1. GMP => Guanosine. GMP + H2O <=> Guanosine + Orthophosphate (R01227, EC 3.1.3.5). Catalysed by 5'/3'-nucleotidase: surE (HPCU_04885).
2. Guanosine <=> Guanine. Guanosine + Orthophosphate <=> Guanine + alpha-D-Ribose 1-phosphate (R02147, EC 2.4.2.1). Catalysed by purine-nucleoside phosphorylase: HPCU_05995.
3. Guanine => Xanthine. Reaction R01676. No gene is listed for this step.
4. Xanthine => Urate. Reaction R02103 or R02107. No gene is listed for this step.

## Further reactions
* IMP => Inosine. IMP + H2O <=> Inosine + Orthophosphate (R01126, EC 3.1.3.5). Catalysed by 5'/3'-nucleotidase: surE.
* AMP => Adenosine. AMP + H2O <=> Adenosine + Orthophosphate (R00183, EC 3.1.3.5). Catalysed by 5'/3'-nucleotidase: surE.
* Inosine <=> Hypoxanthine. Inosine + Orthophosphate <=> Hypoxanthine + alpha-D-Ribose 1-phosphate (R01863, EC 2.4.2.1). Catalysed by purine-nucleoside phosphorylase: HPCU_05995.
* Adenine <=> AMP. AMP + Diphosphate <=> Adenine + 5-Phospho-alpha-D-ribose 1-diphosphate (R00190, EC 2.4.2.7). Catalysed by adenine phosphoribosyltransferase: HPCU_03125.
* GMP => IMP. IMP + Ammonia + NADP+ <=> GMP + NADPH + H+ (R01134, EC 1.7.1.7). Catalysed by GMP reductase: HPCU_04550.
* dGMP => Deoxyguanosine. dGMP + H2O <=> Deoxyguanosine + Orthophosphate (R01968, EC 3.1.3.5). Catalysed by 5'/3'-nucleotidase: surE.
* Deoxyguanosine <=> Guanine. Deoxyguanosine + Orthophosphate <=> Guanine + 2-Deoxy-D-ribose 1-phosphate (R01969, EC 2.4.2.1). Catalysed by purine-nucleoside phosphorylase: HPCU_05995.
* Guanine => GMP. GMP + Diphosphate <=> Guanine + 5-Phospho-alpha-D-ribose 1-diphosphate (R01229, EC 2.4.2.22). Catalysed by xanthine phosphoribosyltransferase: HPCU_03920.
* dGMP <=> dGDP. ATP + dGMP <=> ADP + dGDP (R02090, EC 2.7.4.8). Catalysed by guanylate kinase: gmk.
* UMP => Uridine. UMP + H2O <=> Uridine + Orthophosphate (R00963, EC 3.1.3.5). Catalysed by 5'/3'-nucleotidase: surE.
* CMP => Cytidine. CMP + H2O <=> Cytidine + Orthophosphate (R00511, EC 3.1.3.5). Catalysed by 5'/3'-nucleotidase: surE.
* dUMP => dUDP. ATP + dUMP <=> ADP + dUDP (R02098, EC 2.7.4.9). Catalysed by dTMP kinase: tmk.
* dUMP => Deoxyuridine. dUMP + H2O <=> Deoxyuridine + Orthophosphate (R02102, EC 3.1.3.5). Catalysed by 5'/3'-nucleotidase: surE.
* dCMP => Deoxycytidine. dCMP + H2O <=> Deoxycytidine + Orthophosphate (R01664, EC 3.1.3.5). Catalysed by 5'/3'-nucleotidase: surE.
* dCTP => dUTP. dCTP + H2O <=> dUTP + Ammonia (R02325, EC 3.5.4.13). Catalysed by dCTP deaminase: dcd (HPCU_05485).
* dTMP => Thymidine. dTMP + H2O <=> Thymidine + Orthophosphate (R01569, EC 3.1.3.5). Catalysed by 5'/3'-nucleotidase: surE.
* dTTP => dTMP. dTTP + H2O <=> dTMP + Diphosphate (R11323, EC 3.6.1.-). Catalysed by nucleoside triphosphate pyrophosphatase: HPCU_06320.
* Adenosine <=> Adenine. Adenosine + Orthophosphate <=> Adenine + alpha-D-Ribose 1-phosphate (R01561, EC 2.4.2.1). Catalysed by purine-nucleoside phosphorylase: HPCU_05995.
* Xanthine => Xanthosine 5'-phosphate. Xanthosine 5'-phosphate + Diphosphate <=> Xanthine + 5-Phospho-alpha-D-ribose 1-diphosphate (R02142, EC 2.4.2.22). Catalysed by xanthine phosphoribosyltransferase: HPCU_03920.
* Xanthosine 5'-phosphate => Xanthosine. Xanthosine 5'-phosphate + H2O <=> Xanthosine + Orthophosphate (R02719, EC 3.1.3.5). Catalysed by 5'/3'-nucleotidase: surE.
* Xanthosine <=> Xanthine. Xanthosine + Orthophosphate <=> Xanthine + alpha-D-Ribose 1-phosphate (R02297, EC 2.4.2.1). Catalysed by purine-nucleoside phosphorylase: HPCU_05995.
* UTP => UMP. UTP + H2O <=> UMP + Diphosphate (R00662, EC 3.6.1.-). Catalysed by nucleoside triphosphate pyrophosphatase: HPCU_06320.
* CTP => CMP. CTP + H2O <=> CMP + Diphosphate (R00515, EC 3.6.1.-). Catalysed by nucleoside triphosphate pyrophosphatase: HPCU_06320.
* dIDP <=> dITP. ATP + dIDP <=> ADP + dITP (R03530, EC 2.7.4.6). Catalysed by nucleoside-diphosphate kinase: ndk.
* 2'-Deoxyinosine 5'-phosphate => Deoxyinosine. 2'-Deoxyinosine 5'-phosphate + H2O <=> Deoxyinosine + Orthophosphate (R12958, EC 3.1.3.5). Catalysed by 5'/3'-nucleotidase: surE.
* Deoxyinosine <=> Hypoxanthine. Deoxyinosine + Orthophosphate <=> Hypoxanthine + 2-Deoxy-D-ribose 1-phosphate (R02748, EC 2.4.2.1). Catalysed by purine-nucleoside phosphorylase: HPCU_05995.
* IDP <=> ITP. ATP + IDP <=> ADP + ITP (R00722, EC 2.7.4.6). Catalysed by nucleoside-diphosphate kinase: ndk.
* dAMP <=> dADP. ATP + dAMP <=> ADP + dADP (R01547, EC 2.7.4.3). Catalysed by adenylate kinase: adk.
* dAMP => Deoxyadenosine. dAMP + H2O <=> Deoxyadenosine + Orthophosphate (R02088, EC 3.1.3.5). Catalysed by 5'/3'-nucleotidase: surE.
* Deoxyadenosine <=> Adenine. Deoxyadenosine + Orthophosphate <=> Adenine + 2-Deoxy-D-ribose 1-phosphate (R02557, EC 2.4.2.1). Catalysed by purine-nucleoside phosphorylase: HPCU_05995.

The pathway described above: Nucleotide metabolism - Helicobacter pylori Cuz20
KEGG pathway hpu01232
Class: Pathway map

## Modules complete in this genome
* Adenine ribonucleotide biosynthesis, IMP => ADP,ATP (M00049)
* Guanine ribonucleotide biosynthesis, IMP => GDP,GTP (M00050)
* Pyrimidine ribonucleotide biosynthesis, UMP => UDP/UTP,CDP/CTP (M00052)
* Deoxyribonucleotide biosynthesis, ADP/GDP/CDP/UDP => dATP/dGTP/dCTP/dUTP (M00053)
* Pyrimidine deoxyribonucleotide biosynthesis, UDP => dTTP (M00938)
